One subsystem of AGORA2 Bacillus cereus BAG1O 1, a genome-scale metabolic model of Bacillus cereus BAG1O 1, version 2.01: 196 reactions and 266 genes (part 1 of 2).

1. 2-Hydroxyphenylacetate transport in via proton symport reversible
   2-Hydroxyphenylacetate [extracellular space] + proton [extracellular space] ⇌ 2-Hydroxyphenylacetate [cytosol] + proton [cytosol]

2. 2-Oxobutanoate transport via proton symport, reversible
   2-Oxobutanoate [extracellular space] + proton [extracellular space] ⇌ 2-Oxobutanoate [cytosol] + proton [cytosol]

3. 3-Hydroxyphenylacetate transport in via proton symport reversible
   3-Hydroxyphenylacetate [extracellular space] + proton [extracellular space] ⇌ 3-Hydroxyphenylacetate [cytosol] + proton [cytosol]

4. (3,4-dihydroxyphenyl)acetate transport in via proton symport reversible
   (3,4-dihydroxyphenyl)acetate [extracellular space] + proton [extracellular space] ⇌ (3,4-dihydroxyphenyl)acetate [cytosol] + proton [cytosol]

5. 5-aminosalicylic acid permease
   5-Aminosalicylic Acid (Mesalamine) [extracellular space] ⇌ 5-Aminosalicylic Acid (Mesalamine) [cytosol]

6. 5-Fluorouracil transport via Faciliated Diffusion
   5-Fluorouracil [extracellular space] ⇌ 5-Fluorouracil [cytosol]
   Genes: 1053167.3.5239.peg

7. Transport of 4-Aminobutyrate  via Proton Symport, Reversible
   4-Aminobutanoate [extracellular space] + proton [extracellular space] ⇌ 4-Aminobutanoate [cytosol] + proton [cytosol]
   Genes: IC7_RS03750

8. N-Acetyl-5-Aminosalicylic Acid permease
   N-Acetyl-5-Aminosalicylic Acid [cytosol] ⇌ N-Acetyl-5-Aminosalicylic Acid [extracellular space]

9. Acetoacetate Transport via Proton Symport
   Acetoacetate [extracellular space] + proton [extracellular space] ⇌ Acetoacetate [cytosol] + proton [cytosol]
   Genes: IC7_RS28440

10. Acetaldehyde Reversible Transport
   Acetaldehyde [extracellular space] ⇌ Acetaldehyde [cytosol]

11. N-Acetyl-D-glucosamine transport via PEP:Pyr PTS, EC 2.7.1.69
   N-acetyl-D-glucosamine [extracellular space] + Phosphoenolpyruvate [cytosol] → N-acetyl-D-glucosamine 6-phosphate(2-) [cytosol] + Pyruvate [cytosol]
   Genes: (IC7_RS14500 or IC7_RS05465) and (IC7_RS05465 or IC7_RS14500) and IC7_RS05455 and unknown gene

12. Transport of Pyruvate Reversible via Proton Symport
   proton [extracellular space] + Pyruvate [extracellular space] ⇌ proton [cytosol] + Pyruvate [cytosol]

13. N-Acetylisoniazid permease
   N-Acetylisoniazid [cytosol] ⇌ N-Acetylisoniazid [extracellular space]

14. R acetoin diffusion
   (R)-Acetoin [extracellular space] ⇌ (R)-Acetoin [cytosol]

15. acetate transporter
   Acetate [extracellular space] ⇌ Acetate [cytosol]

16. Adenosine Transport Cnt3
   Adenosine [extracellular space] + proton [extracellular space] ⇌ Adenosine [cytosol] + proton [cytosol]

17. Adenosylcobalamin transport via ABC system
   Adenosylcobalamin [extracellular space] + ATP [cytosol] + Water [cytosol] → Adenosylcobalamin [cytosol] + ADP [cytosol] + proton [cytosol] + hydrogenphosphate [cytosol]
   Genes: 1053167.3.5114_54.peg or 1053167.3.5115_56.peg

18. 2-oxoglutarate reversible transport via symport
   2-Oxoglutarate [extracellular space] + proton [extracellular space] ⇌ 2-Oxoglutarate [cytosol] + proton [cytosol]
   Genes: IC7_RS30320 or WP_000991755.1

19. L-alanyl-L-aspartate transport via ABC system
   L-alanyl-L-aspartate [extracellular space] + ATP [cytosol] + Water [cytosol] → ADP [cytosol] + L-alanyl-L-aspartate [cytosol] + proton [cytosol] + hydrogenphosphate [cytosol]
   Genes: (IC7_RS13340 or IC7_RS16765 or IC7_RS18020 or IC7_RS13170) or (IC7_RS23155 or IC7_RS13160 or IC7_RS18010 or IC7_RS13330 or IC7_RS16220 or IC7_RS24035 or IC7_RS16755) or (IC7_RS13165 or IC7_RS15380 or IC7_RS13335 or IC7_RS16760 or IC7_RS18015) or (IC7_RS02830 or IC7_RS16745 or IC7_RS13190 or IC7_RS13175 or IC7_RS02840 or IC7_RS18000 or IC7_RS13320 or IC7_RS15360 or IC7_RS26375 or IC7_RS21125 or IC7_RS13315 or IC7_RS16405 or IC7_RS13185 or IC7_RS18030 or IC7_RS21880 or IC7_RS26190 or IC7_RS29205 or IC7_RS02835)

20. L-alanyl-L-glutamine transport via ABC system
   L-alanyl-L-glutamine [extracellular space] + ATP [cytosol] + Water [cytosol] → ADP [cytosol] + L-alanyl-L-glutamine [cytosol] + proton [cytosol] + hydrogenphosphate [cytosol]
   Genes: (IC7_RS13340 or IC7_RS18020 or IC7_RS16765 or IC7_RS13170) or (IC7_RS16755 or IC7_RS24035 or IC7_RS16220 or IC7_RS13330 or IC7_RS18010 or IC7_RS13160 or IC7_RS23155) or (IC7_RS13165 or IC7_RS15380 or IC7_RS13335 or IC7_RS16760 or IC7_RS18015) or (IC7_RS26375 or IC7_RS15360 or IC7_RS13320 or IC7_RS18000 or IC7_RS02840 or IC7_RS02835 or IC7_RS29205 or IC7_RS26190 or IC7_RS21880 or IC7_RS18030 or IC7_RS13185 or IC7_RS16405 or IC7_RS21125 or IC7_RS13315 or IC7_RS13175 or IC7_RS13190 or IC7_RS16745 or IC7_RS02830)

21. L-alanyl-L-glutamate transport via ABC system
   L-alanyl-L-glutamate [extracellular space] + ATP [cytosol] + Water [cytosol] → ADP [cytosol] + L-alanyl-L-glutamate [cytosol] + proton [cytosol] + hydrogenphosphate [cytosol]
   Genes: (IC7_RS13170 or IC7_RS16765 or IC7_RS18020 or IC7_RS13340) or (IC7_RS13160 or IC7_RS23155 or IC7_RS18010 or IC7_RS16220 or IC7_RS13330 or IC7_RS16755 or IC7_RS24035) or (IC7_RS13165 or IC7_RS13335 or IC7_RS15380 or IC7_RS16760 or IC7_RS18015) or (IC7_RS26375 or IC7_RS13320 or IC7_RS15360 or IC7_RS02840 or IC7_RS18000 or IC7_RS26190 or IC7_RS29205 or IC7_RS02835 or IC7_RS18030 or IC7_RS21880 or IC7_RS13315 or IC7_RS21125 or IC7_RS13185 or IC7_RS16405 or IC7_RS13190 or IC7_RS13175 or IC7_RS16745 or IC7_RS02830)

22. L-alanylglycine transport via ABC system
   L-alanylglycine [extracellular space] + ATP [cytosol] + Water [cytosol] → ADP [cytosol] + L-alanylglycine [cytosol] + proton [cytosol] + hydrogenphosphate [cytosol]
   Genes: (IC7_RS13170 or IC7_RS18020 or IC7_RS16765 or IC7_RS13340) or (IC7_RS18010 or IC7_RS13160 or IC7_RS23155 or IC7_RS16755 or IC7_RS24035 or IC7_RS16220 or IC7_RS13330) or (IC7_RS18015 or IC7_RS16760 or IC7_RS13335 or IC7_RS15380 or IC7_RS13165) or (IC7_RS16745 or IC7_RS13190 or IC7_RS13175 or IC7_RS02830 or IC7_RS26190 or IC7_RS29205 or IC7_RS02835 or IC7_RS21125 or IC7_RS13315 or IC7_RS16405 or IC7_RS13185 or IC7_RS18030 or IC7_RS21880 or IC7_RS13320 or IC7_RS15360 or IC7_RS26375 or IC7_RS02840 or IC7_RS18000)

23. L-alanyl-L-histidine transport via ABC system
   L-alanyl-L-histidine [extracellular space] + ATP [cytosol] + Water [cytosol] → ADP [cytosol] + L-alanyl-L-histidine [cytosol] + proton [cytosol] + hydrogenphosphate [cytosol]
   Genes: (IC7_RS13170 or IC7_RS13340 or IC7_RS16765 or IC7_RS18020) or (IC7_RS13330 or IC7_RS16220 or IC7_RS24035 or IC7_RS16755 or IC7_RS23155 or IC7_RS13160 or IC7_RS18010) or (IC7_RS18015 or IC7_RS16760 or IC7_RS15380 or IC7_RS13335 or IC7_RS13165) or (IC7_RS26190 or IC7_RS29205 or IC7_RS02835 or IC7_RS18030 or IC7_RS21880 or IC7_RS21125 or IC7_RS13315 or IC7_RS16405 or IC7_RS13185 or IC7_RS26375 or IC7_RS13320 or IC7_RS15360 or IC7_RS02840 or IC7_RS18000 or IC7_RS13190 or IC7_RS13175 or IC7_RS16745 or IC7_RS02830)

24. L-alanyl-L-leucine transport via ABC system
   L-alanyl-L-leucine [extracellular space] + ATP [cytosol] + Water [cytosol] → ADP [cytosol] + L-alanyl-L-leucine [cytosol] + proton [cytosol] + hydrogenphosphate [cytosol]
   Genes: (IC7_RS16765 or IC7_RS18020 or IC7_RS13340 or IC7_RS13170) or (IC7_RS24035 or IC7_RS16755 or IC7_RS13330 or IC7_RS16220 or IC7_RS18010 or IC7_RS23155 or IC7_RS13160) or (IC7_RS18015 or IC7_RS16760 or IC7_RS15380 or IC7_RS13335 or IC7_RS13165) or (IC7_RS13185 or IC7_RS16405 or IC7_RS13315 or IC7_RS21125 or IC7_RS21880 or IC7_RS18030 or IC7_RS29205 or IC7_RS02835 or IC7_RS26190 or IC7_RS18000 or IC7_RS02840 or IC7_RS15360 or IC7_RS13320 or IC7_RS26375 or IC7_RS02830 or IC7_RS16745 or IC7_RS13175 or IC7_RS13190)

25. Transport of Alanine via Pat4
   L-alanine [extracellular space] ⇌ L-alanine [cytosol]
   Genes: 1053167.3.616.peg

26. L-alanyl-L-threonine transport via ABC system
   L-alanyl-L-threonine [extracellular space] + ATP [cytosol] + Water [cytosol] → ADP [cytosol] + L-alanyl-L-threonine [cytosol] + proton [cytosol] + hydrogenphosphate [cytosol]
   Genes: (IC7_RS16765 or IC7_RS18020 or IC7_RS13340 or IC7_RS13170) or (IC7_RS13330 or IC7_RS16220 or IC7_RS24035 or IC7_RS16755 or IC7_RS23155 or IC7_RS13160 or IC7_RS18010) or (IC7_RS16760 or IC7_RS18015 or IC7_RS13165 or IC7_RS15380 or IC7_RS13335) or (IC7_RS13175 or IC7_RS13190 or IC7_RS16745 or IC7_RS02830 or IC7_RS26375 or IC7_RS15360 or IC7_RS13320 or IC7_RS18000 or IC7_RS02840 or IC7_RS02835 or IC7_RS29205 or IC7_RS26190 or IC7_RS21880 or IC7_RS18030 or IC7_RS13185 or IC7_RS16405 or IC7_RS21125 or IC7_RS13315)

27. Alanine-Sodium Symporter
   L-alanine [extracellular space] + Sodium [extracellular space] → L-alanine [cytosol] + Sodium [cytosol]
   Genes: IC7_RS10395 or IC7_RS15270 or IC7_RS10455 or IC7_RS30070 or IC7_RS10450 or IC7_RS26080

28. arbutin transport via PEP:Pyr PTS
   Arbutin [extracellular space] + Phosphoenolpyruvate [cytosol] → Arbutin 6-phosphate [cytosol] + Pyruvate [cytosol]
   Genes: (IC7_RS04000 or IC7_RS30055) and IC7_RS05455 and (IC7_RS04000 or IC7_RS30055) and (IC7_RS30055 or IC7_RS04000) and unknown gene

29. L-arabinose transport via ABC system, EC 3.6.3.17
   L-arabinose [extracellular space] + ATP [cytosol] + Water [cytosol] → ADP [cytosol] + L-arabinose [cytosol] + proton [cytosol] + hydrogenphosphate [cytosol]
   Genes: IC7_RS27010

30. L arginine transport in via proton symport
   L-arginine [extracellular space] + proton [extracellular space] → L-arginine [cytosol] + proton [cytosol]
   Genes: IC7_RS15590 or IC7_RS28425 or IC7_RS15295 or IC7_RS14470

31. Y+Lat2 Utilized Transport
   L-arginine [extracellular space] + Ornithine [cytosol] ⇌ L-arginine [cytosol] + Ornithine [extracellular space]
   Genes: 1053167.3.2167.peg or 1053167.3.3084.peg or 1053167.3.350.peg or 1053167.3.549.peg or 1053167.3.774.peg

32. arsenobetaine transport in via ABC system
   Arsenobetaine [extracellular space] + ATP [cytosol] + Water [cytosol] → ADP [cytosol] + Arsenobetaine [cytosol] + proton [cytosol] + hydrogenphosphate [cytosol]
   Genes: (IC7_RS25890 or IC7_RS23200) and (IC7_RS23200 or IC7_RS25900) and (IC7_RS25895 or IC7_RS23195)

33. arsenobetaine transport in via proton symport
   Arsenobetaine [extracellular space] + proton [extracellular space] ⇌ Arsenobetaine [cytosol] + proton [cytosol]
   Genes: IC7_RS14835 or IC7_RS11185

34. L-asparagine reversible transport via proton symport
   L-asparagine [extracellular space] + proton [extracellular space] ⇌ L-asparagine [cytosol] + proton [cytosol]

35. arsenite transport via diffusion
   arsenite [extracellular space] ⇌ arsenite [cytosol]
   Genes: IC7_RS09755 or IC7_RS11120 or IC7_RS02355

36. Arsenate transport via permease
   arsenate [extracellular space] ⇌ arsenate [cytosol]
   Genes: IC7_RS09755 or IC7_RS02355 or IC7_RS11120

37. L-aspartate reversible transport via proton symport
   L-aspartate [extracellular space] + proton [extracellular space] ⇌ L-aspartate [cytosol] + proton [cytosol]
   Genes: IC7_RS19335 or IC7_RS20800

38. Transport of (R)-3-hydroxybutanoate [extraorganism-cytosol](passive)
   (R)-3-hydroxybutyrate [extracellular space] ⇌ (R)-3-hydroxybutyrate [cytosol]
   Genes: IC7_RS22900 or IC7_RS26860

39. R R butanediol transport inout via diffusion reversible
   R R 2 3 Butanediol [cytosol] ⇌ R R 2 3 Butanediol [extracellular space]

40. Biotin transport via ABC system
   ATP [cytosol] + Biotin [extracellular space] + Water [cytosol] → ADP [cytosol] + Biotin [cytosol] + proton [cytosol] + hydrogenphosphate [cytosol]
   Genes: 1053167.3.4301_16.peg or 1053167.3.5653_16.peg

41. butanesulfonate transport via ABC system
   ATP [cytosol] + butanesulfonate [extracellular space] + Water [cytosol] → ADP [cytosol] + butanesulfonate [cytosol] + proton [cytosol] + hydrogenphosphate [cytosol]
   Genes: IC7_RS26550 and IC7_RS26555 and IC7_RS26545

42. Butyrate Transport via Proton Symport, Reversible
   Butyrate [extracellular space] + proton [extracellular space] ⇌ Butyrate [cytosol] + proton [cytosol]
   Genes: IC7_RS28440

43. Benzamide transport via proton symport
   Benzamide [extracellular space] + proton [extracellular space] ⇌ Benzamide [cytosol] + proton [cytosol]

44. beta-glucuronidase reaction product export Benzoate
   benzoate [cytosol] → benzoate [extracellular space]

45. Calcium transport via proton antiport, irreversible
   calcium(2+) [extracellular space] + proton [cytosol] → calcium(2+) [cytosol] + proton [extracellular space]
   Genes: IC7_RS14410 or WP_002094747.1

46. cadmium transport out via ABC system, EC 3.6.3.3, 3.6.3.46
   ATP [cytosol] + Cadmium [cytosol] + Water [cytosol] → ADP [cytosol] + Cadmium [extracellular space] + proton [cytosol] + hydrogenphosphate [cytosol]
   Genes: IC7_RS03780 or IC7_RS14365

47. cadmium transport out via antiport, reversible
   Cadmium [cytosol] + proton [extracellular space] + potassium [extracellular space] ⇌ Cadmium [extracellular space] + proton [cytosol] + potassium [cytosol]
   Genes: IC7_RS20605 or IC7_RS03800

48. potassium transport via uniport reversible (facilitated diffusion)
   potassium [extracellular space] ⇌ potassium [cytosol]

49. potassium proton antiporter irreversible
   proton [extracellular space] + potassium [cytosol] → proton [cytosol] + potassium [extracellular space]
   Genes: IC7_RS18695 or IC7_RS05100

50. H+/K+ Gastric/Non-Gastric P-ATPase And ABC ATPase, EC 3.6.3.10, 3.6.3.12
   ATP [cytosol] + Water [cytosol] + potassium [extracellular space] → ADP [cytosol] + proton [extracellular space] + potassium [cytosol] + hydrogenphosphate [cytosol]
   Genes: IC7_RS15890 or IC7_RS15885 or IC7_RS15895

51. Zinc transport out via antiport
   proton [extracellular space] + potassium [extracellular space] + Zinc [cytosol] ⇌ proton [cytosol] + potassium [cytosol] + Zinc [extracellular space]
   Genes: IC7_RS20605 or IC7_RS03800

52. zinc transport via ABC system, EC 3.6.3.5
   ATP [cytosol] + Water [cytosol] + Zinc [extracellular space] → ADP [cytosol] + proton [cytosol] + hydrogenphosphate [cytosol] + Zinc [cytosol]
   Genes: IC7_RS06640 and IC7_RS06645 and IC7_RS21855

53. cellobiose transport via PEPPyr PTS
   cellobiose [extracellular space] + Phosphoenolpyruvate [cytosol] → 6-Phospho-beta-D-glucosyl-(1,4)-D-glucose [cytosol] + Pyruvate [cytosol]
   Genes: ((IC7_RS11065 or IC7_RS11035) and (IC7_RS11030 or IC7_RS11060)) or (IC7_RS11070 or IC7_RS11040)

54. L-cysteinylglycine transport via ABC system
   ATP [cytosol] + L-cysteinylglycine [extracellular space] + Water [cytosol] → ADP [cytosol] + L-cysteinylglycine [cytosol] + proton [cytosol] + hydrogenphosphate [cytosol]
   Genes: (IC7_RS16765 or IC7_RS18020 or IC7_RS13340 or IC7_RS13170) or (IC7_RS16755 or IC7_RS24035 or IC7_RS16220 or IC7_RS13330 or IC7_RS18010 or IC7_RS13160 or IC7_RS23155) or (IC7_RS13335 or IC7_RS15380 or IC7_RS13165 or IC7_RS18015 or IC7_RS16760) or (IC7_RS02830 or IC7_RS16745 or IC7_RS13175 or IC7_RS13190 or IC7_RS13185 or IC7_RS16405 or IC7_RS13315 or IC7_RS21125 or IC7_RS21880 or IC7_RS18030 or IC7_RS29205 or IC7_RS02835 or IC7_RS26190 or IC7_RS18000 or IC7_RS02840 or IC7_RS15360 or IC7_RS13320 or IC7_RS26375)

55. choline transport via proton symport, reversible
   Choline [extracellular space] + proton [extracellular space] ⇌ Choline [cytosol] + proton [cytosol]
   Genes: IC7_RS12350

56. citrate transport in via proton symport
   Citrate [extracellular space] + proton [extracellular space] → Citrate [cytosol] + proton [cytosol]

57. CO2 Transporter via Diffusion
   Carbon dioxide [extracellular space] ⇌ Carbon dioxide [cytosol]

58. cobalt transport in/out via permease (no H+)
   Co2+ [cytosol] ⇌ Co2+ [extracellular space]
   Genes: WP_002094422.1 or IC7_RS05640 or IC7_RS21925

59. Crotono-betaine ABC transport
   ATP [cytosol] + crotonobetaine [extracellular space] + Water [cytosol] → ADP [cytosol] + crotonobetaine [cytosol] + proton [cytosol] + hydrogenphosphate [cytosol]
   Genes: (IC7_RS25895 or IC7_RS23195) and (IC7_RS23200 or IC7_RS25900) and (IC7_RS25890 or IC7_RS23200)

60. L-cysteine transport via ABC system, EC 3.6.3.21
   ATP [cytosol] + L-cysteine [extracellular space] + Water [cytosol] → ADP [cytosol] + L-cysteine [cytosol] + proton [cytosol] + hydrogenphosphate [cytosol]
   Genes: 1053167.3.4219_19.peg

61. D-Alanine Transport via Proton Symport
   D-alanine [extracellular space] + proton [extracellular space] ⇌ D-alanine [cytosol] + proton [cytosol]
   Genes: IC7_RS15535 or (IC7_RS15535 and unknown gene)

62. Dextrin uptake via ABC transporter
   ATP [cytosol] + Dextrin [extracellular space] + Water [cytosol] → ADP [cytosol] + Dextrin [cytosol] + proton [cytosol] + hydrogenphosphate [cytosol]

63. Gemcitabine (2,2-difluorodeoxycytidine) Purine nucleoside ABC transporter
   ATP [cytosol] + Gemcitabine [extracellular space] + Water [cytosol] → ADP [cytosol] + Gemcitabine [cytosol] + proton [cytosol] + hydrogenphosphate [cytosol]

64. 2,2-Difluorodeoxyuridine export
   2,2-Difluorodeoxyuridine [cytosol] → 2,2-Difluorodeoxyuridine [extracellular space]

65. Deoxyribose transport via ABC system
   ATP [cytosol] + 2-deoxy-D-ribose [extracellular space] + Water [cytosol] → ADP [cytosol] + 2-deoxy-D-ribose [cytosol] + proton [cytosol] + hydrogenphosphate [cytosol]
   Genes: (IC7_RS15950 or IC7_RS15415) and IC7_RS15410 and (IC7_RS15945 or IC7_RS15420) and IC7_RS15425

66. d_Serine transport via proton symport
   proton [extracellular space] + D-serine [extracellular space] ⇌ proton [cytosol] + D-serine [cytosol]
   Genes: IC7_RS15535

67. D-Lactate Transport via Proton Symport
   proton [extracellular space] + D-lactate [extracellular space] ⇌ proton [cytosol] + D-lactate [cytosol]

68. ethanesulfonate transport via ABC system
   ATP [cytosol] + ethanesulfonate [extracellular space] + Water [cytosol] → ADP [cytosol] + ethanesulfonate [cytosol] + proton [cytosol] + hydrogenphosphate [cytosol]
   Genes: IC7_RS26550 and IC7_RS26545 and IC7_RS26555

69. ethanol reversible transport via proton symport
   Ethanol [extracellular space] + proton [extracellular space] ⇌ Ethanol [cytosol] + proton [cytosol]

70. 5-fluorocytosine transport via Faciliated Diffusion
   5-Fluorocytosine [extracellular space] ⇌ 5-Fluorocytosine [cytosol]
   Genes: 1053167.3.5239.peg

71. iron (II) transport via ABC system
   ATP [cytosol] + Fe2+ [extracellular space] + Water [cytosol] → ADP [cytosol] + Fe2+ [cytosol] + proton [cytosol] + hydrogenphosphate [cytosol]
   Genes: IC7_RS15630 or IC7_RS15635 or IC7_RS09235

72. iron (III) transport via ABC system, EC 3.6.3.30
   ATP [cytosol] + Fe3+ [extracellular space] + Water [cytosol] → ADP [cytosol] + Fe3+ [cytosol] + proton [cytosol] + hydrogenphosphate [cytosol]

73. Ferrichrome transport via ABC module
   ATP [cytosol] + Ferrichrome [extracellular space] + Water [cytosol] → ADP [cytosol] + Ferrichrome [cytosol] + proton [cytosol] + hydrogenphosphate [cytosol]
   Genes: unknown genes and (IC7_RS14025 or IC7_RS02375 or IC7_RS12055) and unknown gene

74. iron (III) dicitrate transport via ABC system
   ATP [cytosol] + 2 Citrate [extracellular space] + Fe3+ [extracellular space] + Water [cytosol] → ADP [cytosol] + 2 Citrate [cytosol] + Fe3+ [cytosol] + proton [cytosol] + hydrogenphosphate [cytosol]
   Genes: IC7_RS23075 or IC7_RS02370

75. Folate Transport by ABCa11
   ATP [cytosol] + Folate [cytosol] + Water [cytosol] → ADP [cytosol] + Folate [extracellular space] + proton [cytosol] + hydrogenphosphate [cytosol]
   Genes: 1053167.3.130_27.peg or 1053167.3.131_27.peg or 1053167.3.132_26.peg

76. formate transport in via proton symport
   Formate [extracellular space] + proton [extracellular space] ⇌ Formate [cytosol] + proton [cytosol]
   Genes: IC7_RS03765 or IC7_RS20345

77. D-fructose transport via PEP:Pyr PTS
   D-Fructose [extracellular space] + Phosphoenolpyruvate [cytosol] → D-Fructose 1-phosphate [cytosol] + Pyruvate [cytosol]
   Genes: IC7_RS03715 and IC7_RS03715 and unknown gene and IC7_RS03715 and IC7_RS05455

78. Transport of D-Fructose via Uniport
   D-Fructose [extracellular space] ⇌ D-Fructose [cytosol]

79. Galactitol transport via PEP:Pyr PTS
   galactitol [extracellular space] + Phosphoenolpyruvate [cytosol] → Galactitol 1-phosphate [cytosol] + Pyruvate [cytosol]
   Genes: unknown genes and IC7_RS05455 and unknown genes

80. D-glucosamine transport via PEP:Pyr PTS
   D-Glucosamine [extracellular space] + Phosphoenolpyruvate [cytosol] → D-Glucosamine 6-phosphate [cytosol] + Pyruvate [cytosol]
   Genes: unknown gene and IC7_RS05455

81. gbbtn[c] ABC transport
   ATP [cytosol] + gamma-butyrobetaine [extracellular space] + Water [cytosol] → ADP [cytosol] + gamma-butyrobetaine [cytosol] + proton [cytosol] + hydrogenphosphate [cytosol]
   Genes: (IC7_RS23195 or IC7_RS25895) and (IC7_RS23200 or IC7_RS25900) and (IC7_RS23200 or IC7_RS25890)

82. D-gluconate transport via proton symport, reversible
   D-gluconate [extracellular space] + proton [extracellular space] ⇌ D-gluconate [cytosol] + proton [cytosol]
   Genes: IC7_RS23170

83. D-glucose transport via ABC system, EC 3.6.3.17
   ATP [cytosol] + D-glucose [extracellular space] + Water [cytosol] → ADP [cytosol] + D-glucose [cytosol] + proton [cytosol] + hydrogenphosphate [cytosol]
   Genes: IC7_RS27010

84. D-glucose transport via PEP:Pyr PTS
   D-glucose [extracellular space] + Phosphoenolpyruvate [cytosol] → D-Glucose 6-phosphate [cytosol] + Pyruvate [cytosol]
   Genes: (unknown gene and IC7_RS11775 and unknown genes and IC7_RS05455 and unknown genes and IC7_RS11775) or (IC7_RS14175 and IC7_RS14175)

85. L-glutamate transport via proton symport, reversible
   L-glutamate [extracellular space] + proton [extracellular space] ⇌ L-glutamate [cytosol] + proton [cytosol]
   Genes: IC7_RS19125 or (IC7_RS20800 or IC7_RS19335)

86. Glycyl-L-asparagine transport via ABC system
   ATP [cytosol] + Glycyl-L-asparagine [extracellular space] + Water [cytosol] → ADP [cytosol] + Glycyl-L-asparagine [cytosol] + proton [cytosol] + hydrogenphosphate [cytosol]
   Genes: (IC7_RS18020 or IC7_RS16765 or IC7_RS13340 or IC7_RS13170) or (IC7_RS18010 or IC7_RS23155 or IC7_RS13160 or IC7_RS24035 or IC7_RS16755 or IC7_RS13330 or IC7_RS16220) or (IC7_RS13335 or IC7_RS15380 or IC7_RS13165 or IC7_RS18015 or IC7_RS16760) or (IC7_RS16745 or IC7_RS13190 or IC7_RS13175 or IC7_RS02830 or IC7_RS26190 or IC7_RS29205 or IC7_RS02835 or IC7_RS21125 or IC7_RS13315 or IC7_RS16405 or IC7_RS13185 or IC7_RS18030 or IC7_RS21880 or IC7_RS13320 or IC7_RS15360 or IC7_RS26375 or IC7_RS02840 or IC7_RS18000)

87. Glycyl-L-aspartate transport via ABC system
   ATP [cytosol] + Glycyl-L-aspartate [extracellular space] + Water [cytosol] → ADP [cytosol] + Glycyl-L-aspartate [cytosol] + proton [cytosol] + hydrogenphosphate [cytosol]
   Genes: (IC7_RS13170 or IC7_RS13340 or IC7_RS16765 or IC7_RS18020) or (IC7_RS13330 or IC7_RS16220 or IC7_RS24035 or IC7_RS16755 or IC7_RS23155 or IC7_RS13160 or IC7_RS18010) or (IC7_RS13335 or IC7_RS15380 or IC7_RS13165 or IC7_RS18015 or IC7_RS16760) or (IC7_RS26375 or IC7_RS13320 or IC7_RS15360 or IC7_RS02840 or IC7_RS18000 or IC7_RS26190 or IC7_RS29205 or IC7_RS02835 or IC7_RS18030 or IC7_RS21880 or IC7_RS13315 or IC7_RS21125 or IC7_RS16405 or IC7_RS13185 or IC7_RS13190 or IC7_RS13175 or IC7_RS16745 or IC7_RS02830)

88. Glycine betaine transport via ABC system
   ATP [cytosol] + glycine betaine [extracellular space] + Water [cytosol] → ADP [cytosol] + glycine betaine [cytosol] + proton [cytosol] + hydrogenphosphate [cytosol]
   Genes: ((IC7_RS23200 or IC7_RS25890) and (IC7_RS23195 or IC7_RS25895) and (IC7_RS25900 or IC7_RS23200)) or (IC7_RS25895 or IC7_RS23195)

89. Glycine betaine transport via proton symport, reversible
   glycine betaine [extracellular space] + proton [extracellular space] ⇌ glycine betaine [cytosol] + proton [cytosol]
   Genes: IC7_RS11185 or IC7_RS14835

90. sn-Glycerol 3-phosphate transport via ABC system, EC 3.6.3.20
   ATP [cytosol] + Glycerol 3-phosphate [extracellular space] + Water [cytosol] → ADP [cytosol] + Glycerol 3-phosphate [cytosol] + proton [cytosol] + hydrogenphosphate [cytosol]
   Genes: IC7_RS14895 or (IC7_RS27025 or IC7_RS14910) or (IC7_RS14905 or IC7_RS27030) or IC7_RS14900

91. glycerol-3-phosphate transport in via proton symport irreversible
   Glycerol 3-phosphate [extracellular space] + proton [extracellular space] → Glycerol 3-phosphate [cytosol] + proton [cytosol]
   Genes: WP_000466393.1 or IC7_RS15385

92. Gly-Cys ABC transporter
   ATP [cytosol] + Gly-Cys [extracellular space] + Water [cytosol] → ADP [cytosol] + Gly-Cys [cytosol] + proton [cytosol] + hydrogenphosphate [cytosol]
   Genes: (IC7_RS18020 or IC7_RS16765 or IC7_RS13340 or IC7_RS13170) or (IC7_RS16755 or IC7_RS24035 or IC7_RS16220 or IC7_RS13330 or IC7_RS18010 or IC7_RS13160 or IC7_RS23155) or (IC7_RS15380 or IC7_RS13335 or IC7_RS13165 or IC7_RS18015 or IC7_RS16760) or (IC7_RS18000 or IC7_RS02840 or IC7_RS15360 or IC7_RS13320 or IC7_RS26375 or IC7_RS13185 or IC7_RS16405 or IC7_RS13315 or IC7_RS21125 or IC7_RS21880 or IC7_RS18030 or IC7_RS29205 or IC7_RS02835 or IC7_RS26190 or IC7_RS02830 or IC7_RS16745 or IC7_RS13175 or IC7_RS13190)

93. Glycerol Transport via Channel
   Glycerol [cytosol] ⇌ Glycerol [extracellular space]
   Genes: IC7_RS17320

94. Glycyl-L-glutamine transport via ABC system
   ATP [cytosol] + Glycyl-L-glutamine [extracellular space] + Water [cytosol] → ADP [cytosol] + Glycyl-L-glutamine [cytosol] + proton [cytosol] + hydrogenphosphate [cytosol]
   Genes: (IC7_RS13170 or IC7_RS16765 or IC7_RS18020 or IC7_RS13340) or (IC7_RS16755 or IC7_RS24035 or IC7_RS16220 or IC7_RS13330 or IC7_RS18010 or IC7_RS13160 or IC7_RS23155) or (IC7_RS13335 or IC7_RS15380 or IC7_RS13165 or IC7_RS18015 or IC7_RS16760) or (IC7_RS02830 or IC7_RS13175 or IC7_RS13190 or IC7_RS16745 or IC7_RS21880 or IC7_RS18030 or IC7_RS13185 or IC7_RS16405 or IC7_RS13315 or IC7_RS21125 or IC7_RS29205 or IC7_RS02835 or IC7_RS26190 or IC7_RS18000 or IC7_RS02840 or IC7_RS26375 or IC7_RS15360 or IC7_RS13320)

95. Glycyl-L-glutamate transport via ABC system
   ATP [cytosol] + Glycyl-L-glutamate [extracellular space] + Water [cytosol] → ADP [cytosol] + Glycyl-L-glutamate [cytosol] + proton [cytosol] + hydrogenphosphate [cytosol]
   Genes: (IC7_RS13170 or IC7_RS13340 or IC7_RS18020 or IC7_RS16765) or (IC7_RS18010 or IC7_RS23155 or IC7_RS13160 or IC7_RS24035 or IC7_RS16755 or IC7_RS13330 or IC7_RS16220) or (IC7_RS16760 or IC7_RS18015 or IC7_RS13165 or IC7_RS13335 or IC7_RS15380) or (IC7_RS18000 or IC7_RS02840 or IC7_RS15360 or IC7_RS13320 or IC7_RS26375 or IC7_RS13185 or IC7_RS16405 or IC7_RS13315 or IC7_RS21125 or IC7_RS21880 or IC7_RS18030 or IC7_RS02835 or IC7_RS29205 or IC7_RS26190 or IC7_RS02830 or IC7_RS16745 or IC7_RS13175 or IC7_RS13190)

Subsystem: Transport, extracellular